Reactions with no subsystem in Escherichia coli O91
Subsystem of AGORA2 Escherichia coli O91, a genome-scale metabolic model of Escherichia coli O91, version 2.01. It holds 36 reactions and 12 genes.

reaction | equation | compartment | EC | gene rule | PMID
ATP synthase (four protons for one ATP), periplasmatic | ADP [cytosol] + 4 H+ [periplasm] + phosphate [cytosol] => ATP [cytosol] + H2O [cytosol] + 3 H+ [cytosol] | several | - | - | -
cytochrome oxidase bd (ubiquinol-8: 2 protons), periplasmatic | 2 H+ [cytosol] + 0.5 O2 [cytosol] + Ubiquinol-8 [cytosol] => H2O [cytosol] + 2 H+ [periplasm] + Ubiquinone-8 [cytosol] | several | - | - | -
formate dehydrogenase (quinone-8: 2 protons), periplasmatic | Formate [cytosol] + 3 H+ [cytosol] + Ubiquinone-8 [cytosol] => CO2 [cytosol] + 2 H+ [periplasm] + Ubiquinol-8 [cytosol] | several | - | - | -
FMNH2-dependent monooxygenase | Reduced FMN + Isethionic acid + O2 => FMN + glycolaldehyde + H2O + H+ + Sulfite | cytosol | 1.14.14.5 | I120_RS0106140 | -
FMNH2-dependent monooxygenase (methanesulfonate) | Reduced FMN + methanesulfonate + O2 => formaldehyde + FMN + H2O + H+ + Sulfite | cytosol | 1.14.14.34, 1.14.14.5, 1.14.14. | I120_RS0106140 | -
FMNH2-dependent monooxygenase (ethanesulfonate) | ethanesulfonate + Reduced FMN + O2 => Acetaldehyde + FMN + H2O + H+ + Sulfite | cytosol | - | I120_RS0106140 | -
FMNH2-dependent monooxygenase (butanesulfonate) | butanesulfonate + Reduced FMN + O2 => Butanal + FMN + H2O + H+ + Sulfite | cytosol | 1.14.14.5 | I120_RS0106140 | -
FMN-dependent monooxygenase (hexanesulfonate) | Reduced FMN + hexanesulfonate + O2 => FMN + H2O + H+ + hexanal + Sulfite | cytosol | - | I120_RS0106140 | -
FMNH2-dependent monooxygenase (sulfoacetate) | Reduced FMN + O2 + sulfoacetate => FMN + glyoxylate + H2O + H+ + Sulfite | cytosol | - | I120_RS0106140 | -
frdo | Reduced ferredoxin + NADP+ => Oxidized ferredoxin + H+ + NADPH | cytosol | 1.18.1.2 | I120_RS0119035 | -
hydrogen:ferredoxin oxidoreductase | Reduced ferredoxin => Oxidized ferredoxin + Hydrogen | cytosol | 1.12.7.2 | - | -
hydrogenase (ubiquinone-8: 2 protons), periplasmatic | Hydrogen [cytosol] + 2 H+ [cytosol] + Ubiquinone-8 [cytosol] => 2 H+ [periplasm] + Ubiquinol-8 [cytosol] | several | - | - | -
Hydrogenase (menaquinone8: 2 protons), periplasmatic | Hydrogen [cytosol] + 2 H+ [cytosol] + Menaquinone 8 [cytosol] => 2 H+ [periplasm] + Menaquinol 8 [cytosol] | several | - | - | -
Cytochrome oxidase, proton pump (Menaquinol), periplasmatic | 4 H+ [cytosol] + Menaquinol 8 [cytosol] + 0.5 O2 [cytosol] => H2O [cytosol] + 4 H+ [periplasm] + Menaquinone 8 [cytosol] | several | - | - | -
NADH dehydrogenase (menaquinone-8 & 0 protons) | H+ + Menaquinone 8 + NADH => Menaquinol 8 + NAD+ | cytosol | 1.6.5.3 | I120_RS0117295 | -
cytochrome oxidase bd (menaquinol-8: 2 protons), periplasmatic | 2 H+ [cytosol] + Menaquinol 8 [cytosol] + 0.5 O2 [cytosol] => H2O [cytosol] + 2 H+ [periplasm] + Menaquinone 8 [cytosol] | several | - | - | -
bio1 | 0.0079397 10-Formyltetrahydrofolate + 0.0079397 2-Demethylmenaquinone 8 + 0.0079397 5-Methyltetrahydrofolate + 0.0079397 acyl carrier protein + 0.0018061 Peptidoglycan polymer (n subunits) + 0.0079397 Adenosylcobalamin + 0.26756 L-alanine + 0.0079397 S-Adenosyl-L-methionine + 0.1934 L-arginine + 0.14833 L-asparagine + 0.14833 L-aspartate + 41.2914 ATP + 0.0079397 calcium(2+) + 0.0079397 Chloride + 0.0085871 cardiolipin (tetraoctadecanoyl, n-C18:0) + 0.0085871 cardiolipin (14-methyl-hexadecanoyl, anteiso-C17) + 0.0085871 cardiolipin (15-methyl-hexadecanoyl, iso-C17) + 0.0079397 CoA + 0.0079397 Co2+ + 0.025039 core oligosaccharide lipid A + 0.026124 CTP + 0.0079397 Cu2+ + 0.056954 L-cysteine + 0.013275 dATP + 0.013598 dCTP + 0.013598 dGTP + DNA replication + 0.013275 dTTP + 0.0079397 FAD + 0.0079397 Fe2+ + 0.0079397 Fe3+ + 0.261 L-glutamine + 0.261 L-glutamate + 0.40933 Glycine + 0.0079397 Reduced glutathione + 0.042403 GTP + 41.257 H+ + 0.081948 L-histidine + 0.27043 L-isoleucine + 0.0079397 potassium + 0.02504 KDO(2)-lipid IV(A) with laurate + 0.34746 L-leucine + 0.3237 L-lysine + 0.1135 L-methionine + 0.0079397 magnesium + 0.0079397 Mn2+ + 0.0079397 Menaquinone 8 + 0.0079397 NAD+ + 0.0079397 NADP+ + 0.0085871 phosphatidylethanolamine (dioctadecanoyl, n-C18:0) + 0.0085871 Phosphatidylethanolamine (14-methyl-hexadecanoyl, anteiso-C17) + 0.0085871 Phosphatidylethanolamine (15-methyl-hexadecanoyl, iso-C17) + 0.0085871 Phosphatidylglycerol (dioctadecanoyl, n-C18:0) + 0.0085871 Phosphatidylglycerol (14-methyl-hexadecanoyl, anteiso-C17) + 0.0085871 Phosphatidylglycerol (15-methyl-hexadecanoyl, iso-C17) + 0.17619 L-phenylalanine + 0.0079397 Protoheme + 0.16103 L-proline + Protein biosynthesis + 0.0079397 Putrescine + 0.0079397 Pyridoxal 5-phosphate + 0.0079397 Ubiquinone-8 + 0.0079397 Riboflavin + RNA transcription + 0.21675 L-serine + 0.0079397 Siroheme + 0.0079397 sulfate + 0.0079397 Spermidine + 0.0079397 5,6,7,8-Tetrahydrofolate + 0.0079397 Thiamine diphosphate + 0.18684 L-threonine + 0.054496 L-tryptophan + 0.11104 L-tyrosine + 0.0018061 Undecaprenyl diphosphate + 0.028225 UTP + 0.30772 L-valine + 0.0079397 Zinc => 0.0072242 Peptidoglycan polymer (n-1 subunits) + 41.257 ADP + 0.0079397 apoprotein + Produced biomass + 0.0079397 Cobinamide + 0.0079397 5,6-Dimethylbenzimidazole + 45.354 H2O + 41.2491 phosphate + 0.18489 Diphosphate | cytosol | - | - | -
Dimethyl sulfoxide reductase (Menaquinol 8) | Dimethyl sulfoxide + Menaquinol 8 => Dimethyl sulfide + H2O + Menaquinone 8 | cytosol | 1.8.5.3 | I120_RS0105915 and (I120_RS0105895 or I120_RS0105890) and I120_RS0105905 | -
Dimethyl sulfoxide reductase (Menaquinol), periplasmatic | Dimethyl sulfoxide [periplasm] + Menaquinol 8 [cytosol] => Dimethyl sulfide [periplasm] + H2O [periplasm] + Menaquinone 8 [cytosol] | several | - | - | -
Ammonia-forming cytochrome c nitrite reductase, periplasmic (Menaquinol), periplasmatic | 2 H+ [periplasm] + 3 Menaquinol 8 [cytosol] + Nitrite [periplasm] => 2 H2O [periplasm] + 3 Menaquinone 8 [cytosol] + Ammonium [periplasm] | several | - | - | -
Nitrate reductase (Menaquinol-8), periplasmatic | 2 H+ [cytosol] + Menaquinol 8 [cytosol] + Nitrate [cytosol] => H2O [cytosol] + 2 H+ [periplasm] + Menaquinone 8 [cytosol] + Nitrite [cytosol] | several | - | - | -
Cytochrome c nitrite reductase | 6 Ferricytochrome c + 2 H2O + Ammonium <=> 6 Ferrocytochrome C + 8 H+ + Nitrite | cytosol | 1.7.2.2 | I120_RS0111520 | -
Respiratory nitrate reductase, periplasmic (Menaquinol), periplasmatic | Menaquinol 8 [cytosol] + Nitrate [periplasm] => H2O [periplasm] + Menaquinone 8 [cytosol] + Nitrite [periplasm] | several | - | - | -
Ammonia-forming cytochrome c nitrite reductase, periplasmic (Ubiquinol), periplasmatic | 2 H+ [periplasm] + Nitrite [periplasm] + 3 Ubiquinol-8 [cytosol] => 2 H2O [periplasm] + Ammonium [periplasm] + 3 Ubiquinone-8 [cytosol] | several | - | - | -
Trimethylamine N-oxide reductase (menaquinol 8) | H+ + Menaquinol 8 + Trimethylamine N-oxide => H2O + Menaquinone 8 + trimethylamine | cytosol | 1.6.6.9 | I120_RS0105905 and (I120_RS0105895 or I120_RS0105890) and I120_RS0105915 | -
Trimethylamine N-oxide reductase menaquinol 8 (extracellular) irreversible, periplasmatic | H+ [periplasm] + Menaquinol 8 [cytosol] + Trimethylamine N-oxide [periplasm] => H2O [periplasm] + Menaquinone 8 [cytosol] + trimethylamine [periplasm] | several | - | - | -
Trimethylamine N-oxide reductase demethylmenaquinol 8 (extracellular), periplasmatic | 2-Demethylmenaquinol 8 [cytosol] + H+ [periplasm] + Trimethylamine N-oxide [periplasm] <=> 2-Demethylmenaquinone 8 [cytosol] + H2O [periplasm] + trimethylamine [periplasm] | several | - | - | -
Hydrogenase (Demethylmenaquinone-8: 2 protons) | 2-Demethylmenaquinone 8 + Hydrogen => 2-Demethylmenaquinol 8 | cytosol | 1.12.99.6 | (I120_RS0108890 or I120_RS0106345) and (I120_RS0108905 or I120_RS0106340) | -
Dimethyl sulfoxide reductase (Demethylmenaquinol 8) | 2-Demethylmenaquinol 8 + Dimethyl sulfoxide => 2-Demethylmenaquinone 8 + Dimethyl sulfide + H2O | cytosol | 1.8.5.3 | I120_RS0105905 and I120_RS0105915 and (I120_RS0105895 or I120_RS0105890) | -
NADH dehydrogenase (demethylmenaquinone-8 & 0 protons) | 2-Demethylmenaquinone 8 + H+ + NADH => 2-Demethylmenaquinol 8 + NAD+ | cytosol | 1.6.5.3 | I120_RS0117295 | -
Dimethyl sulfoxide reductase (2-demethylmenaquinone), periplasmatic | 2-Demethylmenaquinol 8 [cytosol] + Dimethyl sulfoxide [periplasm] => 2-Demethylmenaquinone 8 [cytosol] + Dimethyl sulfide [periplasm] + H2O [periplasm] | several | - | - | -
Trimethylamine N-oxide reductase (demethylmenaquinol 8) | 2-Demethylmenaquinol 8 + H+ + Trimethylamine N-oxide => 2-Demethylmenaquinone 8 + H2O + trimethylamine | cytosol | 1.6.6.9 | (I120_RS0105890 or I120_RS0105895) and I120_RS0105915 and I120_RS0105905 | -
NADH dehydrogenase (ubiquinone-8 ) | H+ + NADH + Ubiquinone-8 => NAD+ + Ubiquinol-8 | cytosol | 1.6.5.3 | I120_RS0117295 | -
NADH dehydrogenase (ubiquinone-8 & 3.5 protons), periplasmatic | 4.5 H+ [cytosol] + NADH [cytosol] + Ubiquinone-8 [cytosol] => 3.5 H+ [periplasm] + NAD+ [cytosol] + Ubiquinol-8 [cytosol] | several | - | - | -
Nitrate reductase (Ubiquinol-8), periplasmatic | 2 H+ [cytosol] + Nitrate [cytosol] + Ubiquinol-8 [cytosol] => H2O [cytosol] + 2 H+ [periplasm] + Nitrite [cytosol] + Ubiquinone-8 [cytosol] | several | - | - | -
Respiratory nitrate reductase, periplasmic (Ubiquinol), periplasmatic | Nitrate [periplasm] + Ubiquinol-8 [cytosol] => H2O [periplasm] + Nitrite [periplasm] + Ubiquinone-8 [cytosol] | several | - | - | -